A KEGG organism pathway
Organism: Actinoplanes sp. NBRC 14428 (Prokaryotes > Bacteria > Actinomycetota > Actinoplanes) (part 7 of 9)
Genes are placed on KEGG's reference pathway by orthology. The organism may not use every step.

## Further reactions
- (S)-4-Hydroxymandelate <=> 4-Hydroxyphenylglyoxylate. (S)-4-Hydroxymandelate + Oxygen <=> 4-Hydroxyphenylglyoxylate + Hydrogen peroxide (R06633, EC 1.1.3.46). Catalysed by 4-hydroxymandelate oxidase: Asp14428_12750, Asp14428_15790.
- Mandelonitrile <=> Prunasin. Prunasin + H2O <=> Mandelonitrile + D-Glucose (R02558, EC 3.2.1.21). Catalysed by beta-glucosidase: Asp14428_00800, Asp14428_24200, Asp14428_30110; beta-glucosidase: Asp14428_21090, Asp14428_52590, bglB (Asp14428_69780).
- Prunasin <=> Amygdalin. Prunasin + D-Glucose <=> Amygdalin + H2O (R02985, EC 3.2.1.21). Catalysed by beta-glucosidase: Asp14428_00800, Asp14428_24200, Asp14428_30110; beta-glucosidase: Asp14428_21090, Asp14428_52590, bglB.
- Isoquercitrin <=> Rutin. Rutin + H2O <=> Isoquercitrin + beta-L-Rhamnose (R13063, EC 3.2.1.40). Catalysed by alpha-L-rhamnosidase: Asp14428_11180, Asp14428_65270, Asp14428_66770.
- Quercetin <=> Isoquercitrin. Isoquercitrin + H2O <=> Quercetin + beta-D-Glucose (R13065, EC 3.2.1.21). Catalysed by beta-glucosidase: Asp14428_00800, Asp14428_24200, Asp14428_30110; beta-glucosidase: Asp14428_21090, Asp14428_52590, bglB.
- Ferulate <=> Feruloyl-CoA. Ferulate + CoA + ATP <=> Feruloyl-CoA + Products of ATP breakdown (R05744, EC 6.2.1.34). Catalysed by trans-feruloyl-CoA synthase: Asp14428_19740.
- 4-Coumaryl alcohol <=> p-Hydroxyphenyl lignin (R04007, EC 1.11.1.21). Catalysed by catalase-peroxidase: katG_1, katG_2.
- Coniferyl alcohol <=> Guaiacyl lignin (R02596, EC 1.11.1.21). Catalysed by catalase-peroxidase: katG_1, katG_2.
- Sinapyl alcohol <=> Syringyl lignin (R03919, EC 1.11.1.21). Catalysed by catalase-peroxidase: katG_1, katG_2.
- Itaconate <=> Itaconyl-CoA. ATP + Itaconate + CoA <=> ADP + Orthophosphate + Itaconyl-CoA (R02404, EC 6.2.1.5). Catalysed by succinyl-CoA synthetase alpha subunit: Asp14428_37320; succinyl-CoA synthetase beta subunit: sucC1.
- 2-Deoxy-5-keto-D-gluconic acid 6-phosphate <=> 2-Deoxy-5-keto-D-gluconic acid. 2-Deoxy-5-keto-D-gluconic acid + ATP <=> 2-Deoxy-5-keto-D-gluconic acid 6-phosphate + ADP (R05661, EC 2.7.1.92). Catalysed by 5-dehydro-2-deoxygluconokinase: Asp14428_03760.
- D-Fructose 6-phosphate <=> D-Fructose 1,6-bisphosphate. Diphosphate + D-Fructose 6-phosphate <=> Orthophosphate + D-Fructose 1,6-bisphosphate (R00764, EC 2.7.1.90). Catalysed by ATP-dependent phosphofructokinase / diphosphate-dependent phosphofructokinase: pfk.
- D-Ribulose 5-phosphate <=> D-Ribulose. ATP + D-Ribulose <=> ADP + D-Ribulose 5-phosphate (R01526, EC 2.7.1.16). Catalysed by L-ribulokinase: araB (Asp14428_80350).
- GTP <=> Guanosine 3'-diphosphate 5'-triphosphate. ATP + GTP <=> AMP + Guanosine 3'-diphosphate 5'-triphosphate (R00429, EC 2.7.6.5). Catalysed by GTP diphosphokinase / guanosine-3',5'-bis(diphosphate) 3'-diphosphatase: Asp14428_26270, relA (Asp14428_71490); GTP pyrophosphokinase: Asp14428_65200.
- Guanosine 3'-diphosphate 5'-triphosphate <=> Guanosine 3',5'-bis(diphosphate). Guanosine 3'-diphosphate 5'-triphosphate + H2O <=> Guanosine 3',5'-bis(diphosphate) + Orthophosphate (R03409, EC 3.6.1.11, 3.6.1.40). Catalysed by exopolyphosphatase / guanosine-5'-triphosphate,3'-diphosphate pyrophosphatase: Asp14428_36780.
- Guanosine 3',5'-bis(diphosphate) <=> GDP. Guanosine 3',5'-bis(diphosphate) + H2O <=> GDP + Diphosphate (R00336, EC 3.1.7.2). Catalysed by GTP diphosphokinase / guanosine-3',5'-bis(diphosphate) 3'-diphosphatase: Asp14428_26270, relA.
- GDP <=> GTP. GTP + Pyruvate <=> GDP + Phosphoenolpyruvate (R00430, EC 2.7.1.40). Catalysed by pyruvate kinase: Asp14428_24590.
- Guanine <=> GMP. GMP + Diphosphate <=> Guanine + 5-Phospho-alpha-D-ribose 1-diphosphate (R01229, EC 2.4.2.8). Catalysed by hypoxanthine phosphoribosyltransferase: hpt (Asp14428_50970), Asp14428_79020.
- Xanthine <=> Xanthosine 5'-phosphate. Xanthosine 5'-phosphate + Diphosphate <=> Xanthine + 5-Phospho-alpha-D-ribose 1-diphosphate (R02142, EC 2.4.2.8). Catalysed by hypoxanthine phosphoribosyltransferase: hpt, Asp14428_79020.
- Xanthosine 5'-phosphate <=> Xanthosine. Xanthosine 5'-phosphate + H2O <=> Xanthosine + Orthophosphate (R02719, EC 3.1.3.5). Catalysed by 5'-nucleotidase: Asp14428_37380; 5'-nucleotidase: Asp14428_23220; 5'/3'-nucleotidase: surE.
- dGTP <=> dGMP. dGTP + H2O <=> dGMP + Diphosphate (R01855, EC 3.6.1.-). Catalysed by XTP/dITP diphosphohydrolase: Asp14428_34460.
- dGTP <=> Deoxyguanosine. dGTP + H2O <=> Deoxyguanosine + Triphosphate (R01856, EC 3.1.5.1). Catalysed by dGTPase: dgt_1 (Asp14428_29670), dgt_2 (Asp14428_64270).
- Deoxyguanosine <=> dGMP. dGMP + H2O <=> Deoxyguanosine + Orthophosphate (R01968, EC 3.1.3.5). Catalysed by 5'-nucleotidase: Asp14428_37380; 5'-nucleotidase: Asp14428_23220; 5'/3'-nucleotidase: surE.
- Dihydrofolate <=> Folate. Dihydrofolate + NAD+ <=> Folate + NADH + H+ (R02235, EC 1.5.1.3). Catalysed by dihydrofolate reductase: Asp14428_64080.
- Folate <=> Tetrahydrofolate. Tetrahydrofolate + 2 NAD+ <=> Folate + 2 NADH + 2 H+ (R00937, EC 1.5.1.3). Catalysed by dihydrofolate reductase: Asp14428_64080.
- Folinic acid <=> 5,10-Methenyltetrahydrofolate. ATP + Folinic acid + H+ <=> ADP + Orthophosphate + 5,10-Methenyltetrahydrofolate (R02301, EC 6.3.3.2). Catalysed by 5-formyltetrahydrofolate cyclo-ligase: Asp14428_53990.
- Tetrahydrofolate <=> 10-Formyltetrahydrofolate. L-Methionyl-tRNA + 10-Formyltetrahydrofolate <=> Tetrahydrofolate + N-Formylmethionyl-tRNA (R03940, EC 2.1.2.9). Catalysed by methionyl-tRNA formyltransferase: Asp14428_30140, Asp14428_57090, fmt (Asp14428_72370).
- Tetrahydrofolate <=> 5,10-Methenyltetrahydrofolate. 5'-Phosphoribosylglycinamide + 5,10-Methenyltetrahydrofolate + H2O <=> 5'-Phosphoribosyl-N-formylglycinamide + Tetrahydrofolate (R04326, EC 2.1.2.2). Catalysed by phosphoribosylglycinamide formyltransferase 1: purN.
- Folate <=> Tetrahydrofolate. Tetrahydrofolate + 2 NADP+ <=> Folate + 2 NADPH + 2 H+ (R00940, EC 1.5.1.3). Catalysed by dihydrofolate reductase: Asp14428_64080.
- Dihydrofolate <=> Folate. Dihydrofolate + NADP+ <=> Folate + NADPH + H+ (R02236, EC 1.5.1.3). Catalysed by dihydrofolate reductase: Asp14428_64080.
- Methanethiol <=> Hydrogen sulfide. Methanethiol + Oxygen + H2O <=> Hydrogen sulfide + Formaldehyde + Hydrogen peroxide (R01851, EC 1.8.3.4). Catalysed by methanethiol oxidase: Asp14428_70200.
- Thiosulfate <=> Sulfite. Thiosulfate + Cyanide ion <=> Sulfite + Thiocyanate (R01931, EC 2.8.1.1). Catalysed by thiosulfate/3-mercaptopyruvate sulfurtransferase: Asp14428_38810, sseA, Asp14428_52390.
- Adenylyl sulfate <=> P1,P4-Bis(5'-adenosyl)tetraphosphate. Adenylyl sulfate + ATP <=> Sulfate + P1,P4-Bis(5'-adenosyl)tetraphosphate (R01618, EC 2.7.7.53). Catalysed by ATP adenylyltransferase: Asp14428_71290.
- AMP <=> Adenosine. ATP + Adenosine <=> ADP + AMP (R00185, EC 2.7.1.20). Catalysed by adenosine kinase: Asp14428_26450.
- AMP <=> Adenine. AMP + Diphosphate <=> Adenine + 5-Phospho-alpha-D-ribose 1-diphosphate (R00190, EC 2.4.2.7). Catalysed by adenine phosphoribosyltransferase: apt (Asp14428_46360), Asp14428_71480.
- P1,P4-Bis(5'-adenosyl)tetraphosphate <=> ADP. ADP + ATP <=> Orthophosphate + P1,P4-Bis(5'-adenosyl)tetraphosphate (R00126, EC 2.7.7.53). Catalysed by ATP adenylyltransferase: Asp14428_71290.
- 3',5'-Cyclic AMP <=> AMP. 3',5'-Cyclic AMP + H2O <=> AMP (R00191, EC 3.1.4.53). Catalysed by 3',5'-cyclic-AMP phosphodiesterase: cpdA (Asp14428_54090).
- dATP <=> dADP. dATP + Pyruvate <=> dADP + Phosphoenolpyruvate (R01138, EC 2.7.1.40). Catalysed by pyruvate kinase: Asp14428_24590.
- dADP <=> dAMP. ATP + dAMP <=> ADP + dADP (R01547, EC 2.7.4.3). Catalysed by adenylate kinase: adk_1, adk_2.
- dAMP <=> Deoxyadenosine. dAMP + H2O <=> Deoxyadenosine + Orthophosphate (R02088, EC 3.1.3.5). Catalysed by 5'-nucleotidase: Asp14428_37380; 5'-nucleotidase: Asp14428_23220; 5'/3'-nucleotidase: surE.
- Deoxyadenosine <=> Deoxyinosine. Deoxyadenosine + H2O <=> Deoxyinosine + Ammonia (R02556, EC 3.5.4.4). Catalysed by adenosine deaminase: Asp14428_54720.
- Methanesulfonic acid <=> Sulfite. Methanesulfonic acid + Reduced FMN + Oxygen <=> FMN + Sulfite + H2O + Formaldehyde (R10206, EC 1.14.14.34, 1.14.14.5). Catalysed by FMN reductase: Asp14428_00750, Asp14428_67970; alkanesulfonate monooxygenase: Asp14428_07690, ssuD_3 (Asp14428_67980), Asp14428_68000, Asp14428_68070.
- Cob(I)yrinate a,c diamide <=> Adenosyl cobyrinate a,c diamide. Cob(I)yrinate a,c diamide + ATP <=> Adenosyl cobyrinate a,c diamide + Triphosphate (R05220, EC 2.5.1.17). Catalysed by cob(I)alamin adenosyltransferase: Asp14428_59740; cob(I)alamin adenosyltransferase: cobO.
- 1-(5'-Phosphoribosyl)-5-amino-4-imidazolecarboxamide <=> 5-Amino-4-imidazolecarboxyamide. 1-(5'-Phosphoribosyl)-5-amino-4-imidazolecarboxamide + Diphosphate <=> 5-Amino-4-imidazolecarboxyamide + 5-Phospho-alpha-D-ribose 1-diphosphate (R04378, EC 2.4.2.7). Catalysed by adenine phosphoribosyltransferase: apt, Asp14428_71480.
- IMP <=> Hypoxanthine. IMP + Diphosphate <=> Hypoxanthine + 5-Phospho-alpha-D-ribose 1-diphosphate (R01132, EC 2.4.2.8). Catalysed by hypoxanthine phosphoribosyltransferase: hpt, Asp14428_79020.
- Dimethylallyl diphosphate <=> tRNA containing 6-isopentenyladenosine. Dimethylallyl diphosphate + tRNA adenine <=> Diphosphate + tRNA containing 6-isopentenyladenosine (R01122, EC 2.5.1.75). Catalysed by tRNA dimethylallyltransferase: miaA (Asp14428_63280).
- 3-Methyl-2-oxobutanoic acid <=> L-Valine. L-Valine + Pyruvate <=> 3-Methyl-2-oxobutanoic acid + L-Alanine (R01215, EC 2.6.1.66). Catalysed by alanine-synthesizing transaminase: Asp14428_22360.
- 3-Methyl-2-oxobutanoic acid <=> L-Valine. L-Valine + H2O + NAD+ <=> 3-Methyl-2-oxobutanoic acid + Ammonia + NADH + H+ (R01434, EC 1.4.1.23, 1.4.1.9). Catalysed by leucine dehydrogenase: Asp14428_75530; valine dehydrogenase (NAD+): Asp14428_45710, Asp14428_76480.
- 3-Methyl-2-oxobutanoic acid <=> [Dihydrolipoyllysine-residue (2-methylpropanoyl)transferase] S-(2-methylpropanoyl)dihydrolipoyllysine. 3-Methyl-2-oxobutanoic acid + Enzyme N6-(lipoyl)lysine <=> [Dihydrolipoyllysine-residue (2-methylpropanoyl)transferase] S-(2-methylpropanoyl)dihydrolipoyllysine + CO2 (R01701, EC 1.2.4.4). Catalysed by 2-oxoisovalerate dehydrogenase E1 component subunit alpha: Asp14428_15590, pdhA; 2-oxoisovalerate dehydrogenase E1 component subunit beta: Asp14428_15580, Asp14428_46230; 2-oxoisovalerate dehydrogenase E1 component: Asp14428_27620.
- 2-Oxobutanoate <=> Propanoyl-CoA. 2-Oxobutanoate + CoA <=> Propanoyl-CoA + Formate (R06987, EC 2.3.1.54). Catalysed by formate C-acetyltransferase: Asp14428_08530.
- 2-Oxobutanoate <=> 2-(alpha-Hydroxypropyl)thiamine diphosphate. 2-Oxobutanoate + Thiamin diphosphate <=> 2-(alpha-Hydroxypropyl)thiamine diphosphate + CO2 (R10996, EC 1.2.4.4). Catalysed by 2-oxoisovalerate dehydrogenase E1 component subunit alpha: Asp14428_15590, pdhA; 2-oxoisovalerate dehydrogenase E1 component subunit beta: Asp14428_15580, Asp14428_46230; 2-oxoisovalerate dehydrogenase E1 component: Asp14428_27620.
- 2-(alpha-Hydroxypropyl)thiamine diphosphate <=> Enzyme N6-(S-propyldihydrolipoyl)lysine. 2-(alpha-Hydroxypropyl)thiamine diphosphate + Enzyme N6-(lipoyl)lysine <=> Enzyme N6-(S-propyldihydrolipoyl)lysine + Thiamin diphosphate (R10997, EC 1.2.4.4). Catalysed by 2-oxoisovalerate dehydrogenase E1 component subunit alpha: Asp14428_15590, pdhA; 2-oxoisovalerate dehydrogenase E1 component subunit beta: Asp14428_15580, Asp14428_46230; 2-oxoisovalerate dehydrogenase E1 component: Asp14428_27620.
- (S)-3-Methyl-2-oxopentanoic acid <=> L-Isoleucine. L-Isoleucine + NAD+ + H2O <=> (S)-3-Methyl-2-oxopentanoic acid + Ammonia + NADH + H+ (R02196, EC 1.4.1.9). Catalysed by leucine dehydrogenase: Asp14428_75530.
- (S)-3-Methyl-2-oxopentanoic acid <=> [Dihydrolipoyllysine-residue (2-methylpropanoyl)transferase] S-(2-methylbutanoyl)dihydrolipoyllysine. (S)-3-Methyl-2-oxopentanoic acid + Enzyme N6-(lipoyl)lysine <=> [Dihydrolipoyllysine-residue (2-methylpropanoyl)transferase] S-(2-methylbutanoyl)dihydrolipoyllysine + CO2 (R04225, EC 1.2.4.4). Catalysed by 2-oxoisovalerate dehydrogenase E1 component subunit alpha: Asp14428_15590, pdhA; 2-oxoisovalerate dehydrogenase E1 component subunit beta: Asp14428_15580, Asp14428_46230; 2-oxoisovalerate dehydrogenase E1 component: Asp14428_27620.
- (S)-2-Methylbutanoyl-CoA <=> [Dihydrolipoyllysine-residue (2-methylpropanoyl)transferase] S-(2-methylbutanoyl)dihydrolipoyllysine. (S)-2-Methylbutanoyl-CoA + Enzyme N6-(dihydrolipoyl)lysine <=> CoA + [Dihydrolipoyllysine-residue (2-methylpropanoyl)transferase] S-(2-methylbutanoyl)dihydrolipoyllysine (R03174, EC 2.3.1.168). Catalysed by 2-oxoisovalerate dehydrogenase E2 component (dihydrolipoyl transacylase): pdhC, Asp14428_46240.
- alpha-D-Glucose <=> D-Fructose (R00878, EC 5.3.1.5). Catalysed by xylose isomerase: xylA (Asp14428_32030).
- D-Fructose <=> D-Fructose 6-phosphate. ATP + D-Fructose <=> ADP + D-Fructose 6-phosphate (R00760, EC 2.7.1.4). Catalysed by fructokinase: Asp14428_23550.
- D-Fructose 1-phosphate <=> Glycerone phosphate. D-Fructose 1-phosphate <=> Glycerone phosphate + D-Glyceraldehyde (R02568, EC 4.1.2.13). Catalysed by fructose-bisphosphate aldolase, class II: Asp14428_09140, fba; fructose-bisphosphate aldolase, class I: Asp14428_07950.
- D-Fructose 1-phosphate <=> D-Fructose 1,6-bisphosphate. ATP + D-Fructose 1-phosphate <=> ADP + D-Fructose 1,6-bisphosphate (R13203, EC 2.7.1.56). Catalysed by 1-phosphofructokinase: fruK (Asp14428_27900).
- alpha-D-Glucose <=> beta-D-Glucose (R01602, EC 5.1.3.3). Catalysed by aldose 1-epimerase: galM.
- beta-D-Glucose <=> beta-D-Glucose 6-phosphate. ATP + beta-D-Glucose <=> ADP + beta-D-Glucose 6-phosphate (R01600, EC 2.7.1.2). Catalysed by glucokinase: Asp14428_26080, Asp14428_51960, Asp14428_80440.
- beta-D-Glucose <=> beta-D-Glucose 6-phosphate. Polyphosphate + beta-D-Glucose <=> Polyphosphate + beta-D-Glucose 6-phosphate (R02187, EC 2.7.1.63). Catalysed by polyphosphate glucokinase: Asp14428_64560, Asp14428_78100.
- alpha-D-Glucose <=> Dextrin. Dextrin + H2O <=> D-Glucose + Dextrin (R01791, EC 3.2.1.10). Catalysed by oligo-1,6-glucosidase: agl (Asp14428_67570).
- CTP <=> CMP. CTP + H2O <=> CMP + Diphosphate (R00515, EC 3.6.1.-). Catalysed by nucleoside triphosphate pyrophosphatase: Asp14428_55040.
- CMP <=> Cytidine. CMP + H2O <=> Cytidine + Orthophosphate (R00511, EC 3.1.3.5). Catalysed by 5'-nucleotidase: Asp14428_37380; 5'-nucleotidase: Asp14428_23220; 5'/3'-nucleotidase: surE.
- Cytidine <=> Uridine. Cytidine + H2O <=> Uridine + Ammonia (R01878, EC 3.5.4.5). Catalysed by cytidine deaminase: Asp14428_54670.
- Uracil <=> Pseudouridine 5'-phosphate. Uracil + D-Ribose 5-phosphate <=> Pseudouridine 5'-phosphate + H2O (R01055, EC 4.2.1.70). Catalysed by pseudouridylate synthase: psuG (Asp14428_63610).
- CDP <=> CMP. ATP + CMP <=> ADP + CDP (R00512, EC 2.7.4.25). Catalysed by CMP/dCMP kinase: cmk (Asp14428_73390).
- dCTP <=> dUTP. dCTP + H2O <=> dUTP + Ammonia (R02325, EC 3.5.4.13). Catalysed by dCTP deaminase: dcd (Asp14428_46400).
- dUDP <=> dUMP. ATP + dUMP <=> ADP + dUDP (R02098, EC 2.7.4.9). Catalysed by dTMP kinase: Asp14428_31940, tmk.
- L-Lysine <=> (3S)-3,6-Diaminohexanoate (R00461, EC 5.4.3.2). Catalysed by lysine 2,3-aminomutase: kamA (Asp14428_06210).
- (3S)-3,6-Diaminohexanoate <=> (3S,5S)-3,5-Diaminohexanoate (R03275, EC 5.4.3.3). Catalysed by beta-lysine 5,6-aminomutase alpha subunit: Asp14428_06240; beta-lysine 5,6-aminomutase beta subunit: Asp14428_06250.
- (3S,5S)-3,5-Diaminohexanoate <=> (S)-5-Amino-3-oxohexanoic acid. (3S,5S)-3,5-Diaminohexanoate + H2O + NAD+ <=> (S)-5-Amino-3-oxohexanoic acid + Ammonia + NADH + H+ (R03349, EC 1.4.1.11). Catalysed by L-erythro-3,5-diaminohexanoate dehydrogenase: kdd (Asp14428_06220).
- (S)-5-Amino-3-oxohexanoic acid <=> L-3-Aminobutyryl-CoA. (S)-5-Amino-3-oxohexanoic acid + Acetyl-CoA <=> L-3-Aminobutyryl-CoA + Acetoacetate (R10564, EC 2.3.1.247). Catalysed by 3-keto-5-aminohexanoate cleavage enzyme: kce (Asp14428_52490).
- L-3-Aminobutyryl-CoA <=> Crotonoyl-CoA. L-3-Aminobutyryl-CoA <=> Crotonoyl-CoA + Ammonia (R03030, EC 4.3.1.14). Catalysed by 3-aminobutyryl-CoA ammonia-lyase: Asp14428_06260.
- D-Proline <=> 1-Pyrroline-2-carboxylate. D-Proline + Oxygen <=> 1-Pyrroline-2-carboxylate + Hydrogen peroxide (R02894, EC 1.4.3.3). Catalysed by D-amino-acid oxidase: Asp14428_04650.
- D-Lysine <=> (2R,5S)-2,5-Diaminohexanoate (R02852, EC 5.4.3.3). Catalysed by beta-lysine 5,6-aminomutase alpha subunit: Asp14428_06240; beta-lysine 5,6-aminomutase beta subunit: Asp14428_06250.
- Cadaverine <=> 5-Aminopentanal. Cadaverine + H2O + Oxygen <=> 5-Aminopentanal + Ammonia + Hydrogen peroxide (R06740, EC 1.4.3.21). Catalysed by primary-amine oxidase: Asp14428_00960.
- L-Serine <=> Dehydroalanine. L-Serine <=> Dehydroalanine + H2O (R00590, EC 4.3.1.17). Catalysed by L-serine dehydratase: sdaA.
- L-Serine <=> L-Cysteine. L-Serine + Hydrogen sulfide <=> L-Cysteine + H2O (R00891, EC 4.2.1.22). Catalysed by cystathionine beta-synthase: Asp14428_36370.
- L-Serine <=> 5,10-Methylenetetrahydromethanopterin. L-Serine + 5,6,7,8-Tetrahydromethanopterin <=> 5,10-Methylenetetrahydromethanopterin + Glycine + H2O (R09099, EC 2.1.2.1). Catalysed by glycine hydroxymethyltransferase: glyA_1, glyA_2.
- Chitin <=> N-Acetyl-D-glucosamine. Chitin + H2O <=> N-Acetyl-D-glucosamine + Chitin (R01206, EC 3.2.1.14). Catalysed by chitinase: Asp14428_25880, Asp14428_27380, Asp14428_27670, Asp14428_58660, Asp14428_58840.
- Chitosan <=> D-Glucosaminide. Chitosan + H2O <=> D-Glucosaminide + Chitosan (R02833, EC 3.2.1.132). Catalysed by chitosanase: Asp14428_51640, Asp14428_58090.
- Chitin <=> Chitobiose. Chitin + H2O <=> Chitobiose + Chitin (R02334, EC 3.2.1.14). Catalysed by chitinase: Asp14428_25880, Asp14428_27380, Asp14428_27670, Asp14428_58660, Asp14428_58840.
- Chitobiose <=> N-Acetyl-D-glucosamine. Chitobiose + H2O <=> 2 N-Acetyl-D-glucosamine (R00022, EC 3.2.1.52). Catalysed by beta-N-acetylhexosaminidase: Asp14428_60130, Asp14428_65140, Asp14428_71090; hexosaminidase: Asp14428_32190, Asp14428_50490, Asp14428_71850.
- Uroporphyrinogen I <=> Coproporphyrinogen I. Uroporphyrinogen I <=> Coproporphyrinogen I + 4 CO2 (R04972, EC 4.1.1.37). Catalysed by uroporphyrinogen decarboxylase: hemE.
- Protoporphyrin <=> Magnesium protoporphyrin. ATP + Protoporphyrin + Magnesium cation + H2O <=> ADP + Orthophosphate + Magnesium protoporphyrin + 2 H+ (R03877, EC 6.6.1.1). Catalysed by magnesium chelatase subunit I: chlI (Asp14428_07370).
- Heme <=> Heme O. Heme + H2O + trans,trans-Farnesyl diphosphate <=> Heme O + Diphosphate (R07411, EC 2.5.1.141). Catalysed by heme o synthase: ctaB (Asp14428_24030).
- Heme O <=> Heme A. Heme O + H2O + 2 Acceptor <=> Heme A + 2 Reduced acceptor (R07412, EC 1.17.99.9). Catalysed by heme a synthase: Asp14428_24010.
- Hydroxyproline <=> L-1-Pyrroline-3-hydroxy-5-carboxylate. Hydroxyproline + NAD+ <=> L-1-Pyrroline-3-hydroxy-5-carboxylate + NADH + H+ (R03291, EC 1.5.1.2). Catalysed by pyrroline-5-carboxylate reductase: proC.
- Hydroxyproline <=> L-1-Pyrroline-3-hydroxy-5-carboxylate. Hydroxyproline + NADP+ <=> L-1-Pyrroline-3-hydroxy-5-carboxylate + NADPH + H+ (R03293, EC 1.5.1.2). Catalysed by pyrroline-5-carboxylate reductase: proC.
- alpha-D-Ribose 1-phosphate <=> D-Ribose 5-phosphate (R01057, EC 5.4.2.2). Catalysed by phosphoglucomutase: Asp14428_04290.
- UMP <=> UTP. UTP + H2O <=> UMP + Diphosphate (R00662, EC 3.6.1.-). Catalysed by nucleoside triphosphate pyrophosphatase: Asp14428_55040.
- UMP <=> Uridine. UMP + H2O <=> Uridine + Orthophosphate (R00963, EC 3.1.3.5). Catalysed by 5'-nucleotidase: Asp14428_37380; 5'-nucleotidase: Asp14428_23220; 5'/3'-nucleotidase: surE.
- UMP <=> Uracil. UMP + Diphosphate <=> Uracil + 5-Phospho-alpha-D-ribose 1-diphosphate (R00966, EC 2.4.2.9). Catalysed by uracil phosphoribosyltransferase: upp (Asp14428_54830); pyrimidine operon attenuation protein / uracil phosphoribosyltransferase: pyrR (Asp14428_72180).
- Thiamin diphosphate <=> Thiamin monophosphate. Thiamin diphosphate + H2O <=> Thiamin monophosphate + Orthophosphate (R00615, EC 3.6.1.-). Catalysed by ribosome biogenesis GTPase / thiamine phosphate phosphatase: rsgA_1, rsgA_2.
- Thiamin diphosphate <=> Thiamin triphosphate. Thiamin diphosphate + ADP <=> Thiamin triphosphate + AMP (R11319, EC 2.7.4.3). Catalysed by adenylate kinase: adk_1, adk_2.
- Inositol 1-phosphate <=> myo-Inositol. Inositol 1-phosphate + H2O <=> myo-Inositol + Orthophosphate (R01185, EC 3.1.3.25). Catalysed by myo-inositol-1(or 4)-monophosphatase: suhB.
- myo-Inositol <=> 2,4,6/3,5-Pentahydroxycyclohexanone. myo-Inositol + NAD+ <=> 2,4,6/3,5-Pentahydroxycyclohexanone + NADH + H+ (R01183, EC 1.1.1.18). Catalysed by myo-inositol 2-dehydrogenase / D-chiro-inositol 1-dehydrogenase: iolG (Asp14428_03840).
- 2,4,6/3,5-Pentahydroxycyclohexanone <=> 3D-3,5/4-Trihydroxycyclohexane-1,2-dione. 2,4,6/3,5-Pentahydroxycyclohexanone <=> 3D-3,5/4-Trihydroxycyclohexane-1,2-dione + H2O (R02782, EC 4.2.1.44). Catalysed by inosose dehydratase: Asp14428_03800.
- 3D-3,5/4-Trihydroxycyclohexane-1,2-dione <=> 5-Deoxy-D-glucuronate. 3D-3,5/4-Trihydroxycyclohexane-1,2-dione + H2O <=> 5-Deoxy-D-glucuronate (R08603, EC 3.7.1.22). Catalysed by 3D-(3,5/4)-trihydroxycyclohexane-1,2-dione acylhydrolase (decyclizing): Asp14428_03790.
- 5-Deoxy-D-glucuronate <=> 2-Deoxy-5-keto-D-gluconic acid (R08503, EC 5.3.1.30). Catalysed by 5-deoxy-glucuronate isomerase: Asp14428_03780.
- 1-Phosphatidyl-D-myo-inositol <=> Phosphatidyl-myo-inositol monomannoside. GDP-D-mannose + 1-Phosphatidyl-D-myo-inositol <=> GDP + Phosphatidyl-myo-inositol monomannoside (R12038, EC 2.4.1.345). Catalysed by phosphatidyl-myo-inositol alpha-mannosyltransferase: Asp14428_71350.
- Triacylated phosphatidyl-myo-inositol monomannoside <=> Triacylated phosphatidyl-myo-inositol dimannoside. GDP-D-mannose + Triacylated phosphatidyl-myo-inositol monomannoside <=> GDP + Triacylated phosphatidyl-myo-inositol dimannoside (R12041, EC 2.4.1.346). Catalysed by phosphatidyl-myo-inositol dimannoside synthase: Asp14428_26200.
- Triacylated phosphatidyl-myo-inositol dimannoside <=> Triacylated phosphatidyl-myo-inositol trimannoside. GDP-D-mannose + Triacylated phosphatidyl-myo-inositol dimannoside <=> GDP + Triacylated phosphatidyl-myo-inositol trimannoside (R11994, EC 2.4.1.-). Catalysed by alpha-1,6-mannosyltransferase: Asp14428_34480, Asp14428_45070.
- Phosphatidyl-myo-inositol monomannoside <=> Phosphatidyl-myo-inositol dimannoside. GDP-D-mannose + Phosphatidyl-myo-inositol monomannoside <=> GDP + Phosphatidyl-myo-inositol dimannoside (R12040, EC 2.4.1.346). Catalysed by phosphatidyl-myo-inositol dimannoside synthase: Asp14428_26200.
- Menaquinone <=> Menaquinol. Menaquinone + H+ + NADH <=> Menaquinol + NAD+ (R02964, EC 1.6.5.2). Catalysed by NAD(P)H dehydrogenase (quinone): Asp14428_14160; NAD(P)H dehydrogenase (quinone): wrbA (Asp14428_64040); NAD(P)H dehydrogenase (quinone): Asp14428_46300.
- 3,4-Dihydroxybenzoate <=> 4-Carboxy-2-hydroxymuconate semialdehyde. 3,4-Dihydroxybenzoate + Oxygen <=> 4-Carboxy-2-hydroxymuconate semialdehyde (R01632, EC 1.13.11.8). Catalysed by protocatechuate 4,5-dioxygenase, beta chain: Asp14428_39700.
- 2-Polyprenyl-6-methoxy-1,4-benzoquinone <=> 2-Polyprenyl-3-methyl-6-methoxy-1,4-benzoquinone. 2-Polyprenyl-6-methoxy-1,4-benzoquinone + S-Adenosyl-L-methionine <=> 2-Polyprenyl-3-methyl-6-methoxy-1,4-benzoquinone + S-Adenosyl-L-homocysteine (R08774). Catalysed by demethylmenaquinone methyltransferase / 2-methoxy-6-polyprenyl-1,4-benzoquinol methylase: menG.
- Links Ubiquinol and Ubiquinone. 2 Ubiquinol + Oxygen + 4 H+ <=> 2 Ubiquinone + 2 H2O + 4 H+ (R11325, EC 7.1.1.7). Catalysed by cytochrome bd ubiquinol oxidase subunit I: cydA_1 (Asp14428_06020), cydA_2 (Asp14428_09520); cytochrome bd ubiquinol oxidase subunit II: cydB_1 (Asp14428_06030), cydB_2 (Asp14428_09530).
- L-Homocysteine <=> Hydrogen sulfide. L-Homocysteine + H2O <=> Hydrogen sulfide + Ammonia + 2-Oxobutanoate (R01283, EC 4.4.1.2). Catalysed by cystathionine gamma-lyase / homocysteine desulfhydrase: Asp14428_15180.
- meso-2,6-Diaminoheptanedioate <=> UDP-N-acetylmuramoyl-L-alanyl-gamma-D-glutamyl-meso-2,6-diaminopimelate. ATP + UDP-N-acetylmuramoyl-L-alanyl-D-glutamate + meso-2,6-Diaminoheptanedioate <=> ADP + Orthophosphate + UDP-N-acetylmuramoyl-L-alanyl-gamma-D-glutamyl-meso-2,6-diaminopimelate (R02788, EC 6.3.2.13). Catalysed by UDP-N-acetylmuramoyl-L-alanyl-D-glutamate--2,6-diaminopimelate ligase: murE (Asp14428_25320).
- UDP-N-acetylmuramoyl-L-alanyl-gamma-D-glutamyl-meso-2,6-diaminopimelate <=> UDP-N-acetylmuramoyl-L-alanyl-D-glutamyl-6-carboxy-L-lysyl-D-alanyl-D-alanine. ATP + UDP-N-acetylmuramoyl-L-alanyl-gamma-D-glutamyl-meso-2,6-diaminopimelate + D-Alanyl-D-alanine <=> ADP + Orthophosphate + UDP-N-acetylmuramoyl-L-alanyl-D-glutamyl-6-carboxy-L-lysyl-D-alanyl-D-alanine (R04617, EC 6.3.2.10). Catalysed by UDP-N-acetylmuramoyl-tripeptide--D-alanyl-D-alanine ligase: murF_1 (Asp14428_23740), murF_2 (Asp14428_25310).
- UDP-N-acetylmuramoyl-L-alanyl-D-glutamyl-6-carboxy-L-lysyl-D-alanyl-D-alanine <=> Undecaprenyl-diphospho-N-acetylmuramoyl-L-alanyl-D-glutamyl-meso-2,6-diaminopimeloyl-D-alanyl-D-alanine. UDP-N-acetylmuramoyl-L-alanyl-D-glutamyl-6-carboxy-L-lysyl-D-alanyl-D-alanine + di-trans,poly-cis-Undecaprenyl phosphate <=> UMP + Undecaprenyl-diphospho-N-acetylmuramoyl-L-alanyl-D-glutamyl-meso-2,6-diaminopimeloyl-D-alanyl-D-alanine (R05630, EC 2.7.8.13). Catalysed by phospho-N-acetylmuramoyl-pentapeptide-transferase: mraY (Asp14428_25300).
- Undecaprenyl-diphospho-N-acetylmuramoyl-L-alanyl-D-glutamyl-meso-2,6-diaminopimeloyl-D-alanyl-D-alanine <=> Undecaprenyl-diphospho-N-acetylmuramoyl-(N-acetylglucosamine)-L-alanyl-D-glutamyl-meso-2,6-diaminopimeloyl-D-alanyl-D-alanine. Undecaprenyl-diphospho-N-acetylmuramoyl-L-alanyl-D-glutamyl-meso-2,6-diaminopimeloyl-D-alanyl-D-alanine + UDP-N-acetyl-alpha-D-glucosamine <=> Undecaprenyl-diphospho-N-acetylmuramoyl-(N-acetylglucosamine)-L-alanyl-D-glutamyl-meso-2,6-diaminopimeloyl-D-alanyl-D-alanine + UDP (R05032, EC 2.4.1.227). Catalysed by UDP-N-acetylglucosamine--N-acetylmuramyl-(pentapeptide) pyrophosphoryl-undecaprenol N-acetylglucosamine transferase: murG (Asp14428_25280).
- Sucrose <=> D-Glucose + D-Fructose. Sucrose + H2O <=> D-Fructose + D-Glucose (R00801, EC 3.2.1.10, 3.2.1.20). Catalysed by oligo-1,6-glucosidase: agl; alpha-glucosidase: Asp14428_32000, malZ (Asp14428_44110), Asp14428_67360, Asp14428_70100.
- alpha,alpha-Trehalose <=> D-Glucose. alpha,alpha-Trehalose + Orthophosphate <=> D-Glucose + beta-D-Glucose 1-phosphate (R02727, EC 2.4.1.64). Catalysed by alpha,alpha-trehalose phosphorylase: Asp14428_42160, Asp14428_64350.
- UDP-glucose <=> alpha,alpha'-Trehalose 6-phosphate. UDP-glucose + alpha-D-Glucose 6-phosphate <=> UDP + alpha,alpha'-Trehalose 6-phosphate (R02737, EC 2.4.1.15). Catalysed by trehalose 6-phosphate synthase: otsA_1 (Asp14428_26030), otsA_2 (Asp14428_31420).
- Cellulose <=> Cellobiose. Cellulose + H2O <=> Cellulose + Cellobiose (R02886, EC 3.2.1.91). Catalysed by cellulose 1,4-beta-cellobiosidase: Asp14428_77870.
- Cellobiose <=> D-Glucose. Cellobiose + H2O <=> 2 D-Glucose (R00306, EC 3.2.1.21). Catalysed by beta-glucosidase: Asp14428_00800, Asp14428_24200, Asp14428_30110; beta-glucosidase: Asp14428_21090, Asp14428_52590, bglB.
- Cellulose <=> Cellodextrin. Cellulose + H2O <=> Cellulose + Cellodextrin (R11307, EC 3.2.1.4). Catalysed by endoglucanase: Asp14428_18420, Asp14428_20310, Asp14428_36940, Asp14428_79720, Asp14428_79890.
- Cellodextrin <=> Cellobiose. Cellodextrin + (n-2) H2O <=> (n-2) D-Glucose + Cellobiose (R02887, EC 3.2.1.21). Catalysed by beta-glucosidase: Asp14428_00800, Asp14428_24200, Asp14428_30110; beta-glucosidase: Asp14428_21090, Asp14428_52590, bglB.
- Cellodextrin <=> Cellobiose (R11308, EC 3.2.1.4, 3.2.1.91). Catalysed by endoglucanase: Asp14428_18420, Asp14428_20310, Asp14428_36940, Asp14428_79720, Asp14428_79890; cellulose 1,4-beta-cellobiosidase: Asp14428_77870.
- beta-D-Glucoside <=> D-Glucose. beta-D-Glucoside + H2O <=> D-Glucose + ROH (R03527, EC 3.2.1.21). Catalysed by beta-glucosidase: Asp14428_00800, Asp14428_24200, Asp14428_30110; beta-glucosidase: Asp14428_21090, Asp14428_52590, bglB.
- D-Glucuronolactone <=> D-Glucarate. D-Glucuronolactone + NAD+ + 2 H2O <=> D-Glucarate + NADH + H+ (R02957, EC 1.2.1.3). Catalysed by aldehyde dehydrogenase (NAD+): Asp14428_54810, Asp14428_55870, Asp14428_67020.

Name of this pathway: Metabolic pathways - Actinoplanes sp. NBRC 14428
KEGG pathway actr01100
